Cobalamin transport and metabolism - Klebsiella michiganensis M1
KEGG pathway kom04980
Organism: Klebsiella michiganensis M1 (Prokaryotes > Bacteria > Enterobacteria > Klebsiella)
The steps and any description are KEGG's general ones. This genome's genes are matched to them by orthology.
Class: Organismal Systems > Digestive system

[Interactions and regulation (reference wiring, genes placed by orthology)]
* Key: -> activation, -| inhibition, => induced expression, =| repressed expression, --- binding, -+- dissociation, ..> indirect effect, -/- lost interaction, ... state change.
* HR38_29230 [MMAB] -> Cob(II)alamin (binding/association)
* Cobamide coenzyme -> HR38_00910 [MUT]
* Cobamide coenzyme --- HR38_00915 [MMAA]
* HR38_00915 [MMAA] --- HR38_00910 [MUT]

[Genes]
* HR38_29230: ATP--cobalamin adenosyltransferase [K00798; EC 2.5.1.17]
* HR38_00915: protein kinase [K07588; EC 3.6.5.-]
* HR38_00910: methylmalonyl-CoA mutase [K01847; EC 5.4.99.2]
* metH (HR38_06740): B12-dependent methionine synthase [K00548; EC 2.1.1.13]
